Urea cycle in Streptococcus pneumoniae GA58771
Subsystem of AGORA2 Streptococcus pneumoniae GA58771, a genome-scale metabolic model of Streptococcus pneumoniae GA58771, version 2.01. It holds 4 reactions and 2 genes.

1. L-Glutamate 5-Semialdehyde Dehydratase (Spontaneous)
   L-Glutamate 5-semialdehyde -> 1-Pyrroline-5-carboxylate + H2O + H+  (cytosol)

2. ornithine carbamoyltransferase, EC 2.1.3.3
   Carbamoyl phosphate + Ornithine <-> L-citrulline + H+ + phosphate  (cytosol)
   Genes: 1105121.3.2077_21.peg

3. Ornithine Decarboxylase, EC 4.1.1.17
   H+ + Ornithine -> CO2 + Putrescine  (cytosol)

4. Spermidine Synthase, EC 2.5.1.16
   S-Adenosylmethioninamine + Putrescine -> 5-Methylthioadenosine + H+ + Spermidine  (cytosol)
   Genes: CN44_RS08520

Genes: 1105121.3.2077_21.peg, CN44_RS08520